One subsystem of iCN718 strain model 470.1579, a genome-scale metabolic model of Acinetobacter baumannii strain 470.1579: 7 reactions and 10 genes.

1. D-Glyceraldehyde dehydrogenase, EC 1.2.1.3
   D-Glyceraldehyde + H2O + NAD+ ⇌ (R)-Glycerate + 2 H+ + NADH  (cytosol)
   Genes: ABAYE1028 or ABAYE1460 or ABAYE2333 or ABAYE2837

2. Glycerate kinase, EC 2.7.1.31
   ATP C10H12N5O13P3 + (R)-Glycerate ⇌ 3-Phospho-D-glycerate + ADP C10H12N5O10P2 + H+  (cytosol)
   Genes: ABAYE0849

3. Glycerol kinase, EC 2.7.1.30
   ATP C10H12N5O13P3 + Glycerol → ADP C10H12N5O10P2 + Glycerol 3-phosphate + H+  (cytosol)
   Genes: ABAYE0816

4. G3PA
   Acetyl-CoA + Glycerol 3-phosphate → 1-acyl-sn-glycerol 3-phosphate + CoA  (cytosol)
   Genes: ABAYE0397

5. TRILIP
   Triacylglycerol → 1,2-Diacyl-sn-glycerol (dihexadecanoyl, n-C16:0) + 0.041 Beta hydroxy dodecanoic acid + 0.015 Decanoic acid + 0.048 Dodecanoic acid + 0.017 Heptadecanoic acid + 0.016 Heptadecenoic acid + 0.281 Hexadecanoic acid + 0.192 Hexadecenoic acid + 0.008 Octadecanoic acid + 0.375 Octadecenoic acid + 0.003 Pentadecanoic acid + 0.003 Tetradecanoic acid  (cytosol)
   Genes: ABAYE0325 or ABAYE2810

6. DILIP
   1,2-Diacyl-sn-glycerol (dihexadecanoyl, n-C16:0) → Acylglycerol + 0.041 Beta hydroxy dodecanoic acid + 0.015 Decanoic acid + 0.048 Dodecanoic acid + 0.017 Heptadecanoic acid + 0.016 Heptadecenoic acid + 0.281 Hexadecanoic acid + 0.192 Hexadecenoic acid + 0.008 Octadecanoic acid + 0.375 Octadecenoic acid + 0.003 Pentadecanoic acid + 0.003 Tetradecanoic acid  (cytosol)
   Genes: ABAYE0325 or ABAYE2810

7. BIWLIP
   CoA + Triacylglycerol → 1,2-Diacyl-sn-glycerol (dihexadecanoyl, n-C16:0) + 0.041 Beta hydroxy dodecanoic acid + 0.015 Decanoic acid + 0.048 Dodecanoic acid + 0.017 Heptadecanoic acid + 0.016 Heptadecenoic acid + 0.281 Hexadecanoic acid + 0.192 Hexadecenoic acid + 0.008 Octadecanoic acid + 0.375 Octadecenoic acid + 0.003 Pentadecanoic acid + 0.003 Tetradecanoic acid  (cytosol)
   Genes: ABAYE0708

Subsystem: Glycerolipid metabolism